Thiamine metabolism in Escherichia coli
Subsystem of Escherichia_coli_str__K-12_substr__MG1655_SEED_model (Waschina/gapseqEval), a genome-scale metabolic model of Escherichia coli. It holds 8 reactions and 7 genes.
The model file names no subsystems; reactions are grouped by the subsystem or pathway that their identifiers have in BiGG, VMH, KEGG or MetaCyc, so a group may be only a fragment of its pathway.

1. Thiamin hydrolase (rxn01537_c0), EC 3.5.99.2
   H2O + Thiamin → H+ + Toxopyrimidine + 4-Methyl-5--2-hydroxyethyl-thiazole  (cytosol_0)
   Genes: fig|511145.696.peg.3219

2. ATP:4-amino-5-hydroxymethyl-2-methylpyrimidine 5-phosphotransferase (rxn02484_c0), EC 2.7.1.49
   ATP + Toxopyrimidine ⇌ ADP + H+ + 4-Amino-5-phosphomethyl-2-methylpyrimidine  (cytosol_0)
   Genes: fig|511145.696.peg.1691

3. ATP:4-amino-2-methyl-5-phosphomethylpyrimidine phosphotransferase (rxn03108_c0), EC 2.7.4.7
   ATP + H+ + 4-Amino-5-phosphomethyl-2-methylpyrimidine ⇌ ADP + 4-Amino-2-methyl-5-diphosphomethylpyrimidine  (cytosol_0)
   Genes: fig|511145.696.peg.1691

4. 2 methyl 4 amino 5 hydroxymethylpyrimidine diphosphate 4 methyl 5 2 phosphoethyl thiazole 2 methyl 4 aminopyridine 5 methenyltransferase (rxn02305_c0), EC 2.5.1.3
   4-Methyl-5--2-phosphoethyl-thiazole + 4-Amino-2-methyl-5-diphosphomethylpyrimidine ⇌ PPi + Thiamine phosphate  (cytosol_0)
   Genes: fig|511145.696.peg.4376

5. ATP:thiamin-phosphate phosphotransferase (rxn00438_c0), EC 2.7.4.16
   ATP + H+ + Thiamine phosphate ⇌ ADP + TPP  (cytosol_0)
   Genes: fig|511145.696.peg.3488

6. ATP:thiamine phosphotransferase (rxn01538_c0), EC 2.7.1.89
   ATP + Thiamin ⇌ ADP + H+ + Thiamine phosphate  (cytosol_0)
   Genes: fig|511145.696.peg.2774

7. ATP:4-methyl-5-(2-hydroxyethyl)-thiazole 2-phosphotransferase (rxn03075_c0), EC 2.7.1.50
   ATP + 4-Methyl-5--2-hydroxyethyl-thiazole ⇌ ADP + H+ + 4-Methyl-5--2-phosphoethyl-thiazole  (cytosol_0)
   Genes: fig|511145.696.peg.1690

8. 1-Deoxy-D-xylulose-5-phosphate pyruvate-lyase (carboxylating) (rxn03909_c0), EC 2.2.1.7
   Pyruvate + H+ + Glyceraldehyde3-phosphate → CO2 + 1-deoxy-D-xylulose5-phosphate  (cytosol_0)
   Genes: fig|511145.696.peg.3485